# Metabolic pathways - Arthrobacter sp. YC-RL1 (part 1 of 6)
KEGG pathway ary01100
Organism: Arthrobacter sp. YC-RL1 (Prokaryotes > Bacteria > Actinomycetota > Arthrobacter)
Projected from a reference pathway through KEGG orthologs, so not all of it need apply to this organism.
Class: Pathway map

Citrate cycle (TCA cycle, Krebs cycle) (module M00009, complete in this genome):
1. Acetyl-CoA + Oxaloacetate <=> Citrate. Citrate + CoA <=> Acetyl-CoA + H2O + Oxaloacetate (R00351, EC 2.3.3.1, 2.3.3.5). Catalysed by citrate synthase: gltA (ATC04_06795); 2-methylcitrate synthase: ATC04_12350.
2. Citrate <=> Isocitrate. Citrate <=> cis-Aconitate + H2O (R01325, EC 4.2.1.3). Catalysed by aconitate hydratase A / 2-methylisocitrate dehydratase: acnA (ATC04_07625). Then: Isocitrate <=> cis-Aconitate + H2O (R01900, EC 4.2.1.3). Catalysed by aconitate hydratase A / 2-methylisocitrate dehydratase: acnA. Alternatively: Citrate <=> Isocitrate (R01324, EC 4.2.1.3). Catalysed by aconitate hydratase A / 2-methylisocitrate dehydratase: acnA.
3. Isocitrate <=> 2-Oxoglutarate. Isocitrate + NADP+ <=> Oxalosuccinate + NADPH + H+ (R01899, EC 1.1.1.42). Catalysed by isocitrate dehydrogenase: ATC04_14860. Then: Oxalosuccinate <=> 2-Oxoglutarate + CO2 (R00268, EC 1.1.1.42). Catalysed by isocitrate dehydrogenase: ATC04_14860. Alternatively: Isocitrate + NADP+ <=> 2-Oxoglutarate + CO2 + NADPH + H+ (R00267, EC 1.1.1.42). Catalysed by isocitrate dehydrogenase: ATC04_14860.
4. 2-Oxoglutarate + Enzyme N6-(lipoyl)lysine => [Dihydrolipoyllysine-residue succinyltransferase] S-succinyldihydrolipoyllysine. 2-Oxoglutarate + Thiamin diphosphate <=> 3-Carboxy-1-hydroxypropyl-ThPP + CO2 (R00621, EC 1.2.4.2). Catalysed by multifunctional 2-oxoglutarate metabolism enzyme: kgd (ATC04_11945). Then: 3-Carboxy-1-hydroxypropyl-ThPP + Enzyme N6-(lipoyl)lysine <=> [Dihydrolipoyllysine-residue succinyltransferase] S-succinyldihydrolipoyllysine + Thiamin diphosphate (R03316, EC 1.2.4.2). Catalysed by multifunctional 2-oxoglutarate metabolism enzyme: kgd. Alternatively: 2-Oxoglutarate + Enzyme N6-(lipoyl)lysine <=> [Dihydrolipoyllysine-residue succinyltransferase] S-succinyldihydrolipoyllysine + CO2 (R01700, EC 1.2.4.2). Catalysed by multifunctional 2-oxoglutarate metabolism enzyme: kgd.
5. [Dihydrolipoyllysine-residue succinyltransferase] S-succinyldihydrolipoyllysine => Succinyl-CoA + Enzyme N6-(dihydrolipoyl)lysine. Succinyl-CoA + Enzyme N6-(dihydrolipoyl)lysine <=> CoA + [Dihydrolipoyllysine-residue succinyltransferase] S-succinyldihydrolipoyllysine (R02570, EC 2.3.1.61). Catalysed by multifunctional 2-oxoglutarate metabolism enzyme: kgd.
6. Enzyme N6-(dihydrolipoyl)lysine <=> Enzyme N6-(lipoyl)lysine. Enzyme N6-(dihydrolipoyl)lysine + NAD+ <=> Enzyme N6-(lipoyl)lysine + NADH + H+ (R07618, EC 1.8.1.4). Catalysed by dihydrolipoyl dehydrogenase: ATC04_07490.
7. Succinyl-CoA <=> Succinate. ATP + Succinate + CoA <=> ADP + Orthophosphate + Succinyl-CoA (R00405, EC 6.2.1.5). Catalysed by succinyl-CoA synthetase alpha subunit: ATC04_15220; succinyl-CoA synthetase beta subunit: ATC04_15225. Alternatively: Succinyl-CoA + Acetate <=> Acetyl-CoA + Succinate (R10343, EC 2.8.3.18). Catalysed by succinyl-CoA:acetate CoA-transferase: ATC04_00870.
8. Succinate <=> Fumarate. Quinone + Succinate <=> Hydroquinone + Fumarate (R02164, EC 1.3.5.1). Catalysed by succinate dehydrogenase flavoprotein subunit: ATC04_08780, ATC04_14480; succinate dehydrogenase iron-sulfur subunit: ATC04_14485; succinate dehydrogenase cytochrome b subunit: ATC04_14470; succinate dehydrogenase membrane anchor subunit: ATC04_14475.
9. Fumarate <=> (S)-Malate. (S)-Malate <=> Fumarate + H2O (R01082, EC 4.2.1.2). Catalysed by fumarate hydratase, class I: ATC04_04835; fumarate hydratase, class II: aspA (ATC04_14250).
10. (S)-Malate <=> Oxaloacetate. (S)-Malate + Quinone <=> Oxaloacetate + Hydroquinone (R00361, EC 1.1.5.4). Catalysed by malate dehydrogenase (quinone): ATC04_11185.

Pentose phosphate pathway (Pentose phosphate cycle) (module M00004, complete in this genome):
1. beta-D-Glucose 6-phosphate <=> D-Glucono-1,5-lactone 6-phosphate. beta-D-Glucose 6-phosphate + NADP+ <=> D-Glucono-1,5-lactone 6-phosphate + NADPH + H+ (R02736, EC 1.1.1.363, 1.1.1.49). Catalysed by glucose-6-phosphate 1-dehydrogenase: ATC04_08245. Alternatively: beta-D-Glucose 6-phosphate + NAD+ <=> D-Glucono-1,5-lactone 6-phosphate + NADH + H+ (R10907, EC 1.1.1.363). Catalysed by glucose-6-phosphate 1-dehydrogenase: ATC04_08245.
2. D-Glucono-1,5-lactone 6-phosphate <=> 6-Phospho-D-gluconate. D-Glucono-1,5-lactone 6-phosphate + H2O <=> 6-Phospho-D-gluconate (R02035, EC 3.1.1.31). Catalysed by 6-phosphogluconolactonase: ATC04_08235.
3. 6-Phospho-D-gluconate <=> D-Ribulose 5-phosphate. 6-Phospho-D-gluconate + NADP+ <=> D-Ribulose 5-phosphate + CO2 + NADPH + H+ (R01528, EC 1.1.1.44). Catalysed by 6-phosphogluconate dehydrogenase: ATC04_10215. Alternatively: 6-Phospho-D-gluconate + NAD+ <=> D-Ribulose 5-phosphate + CO2 + NADH + H+ (R10221, EC 1.1.1.343). Catalysed by 6-phosphogluconate dehydrogenase: ATC04_10215.
4. D-Ribulose 5-phosphate <=> D-Xylulose 5-phosphate (R01529, EC 5.1.3.1). Catalysed by ribulose-phosphate 3-epimerase: ATC04_07850.
5. From the product of step 3: D-Ribulose 5-phosphate <=> D-Ribose 5-phosphate. D-Ribose 5-phosphate <=> D-Ribulose 5-phosphate (R01056, EC 5.3.1.6). Catalysed by ribose 5-phosphate isomerase B: ATC04_08425.
6. D-Ribose 5-phosphate + D-Xylulose 5-phosphate <=> Sedoheptulose 7-phosphate + D-Glyceraldehyde 3-phosphate. Sedoheptulose 7-phosphate + D-Glyceraldehyde 3-phosphate <=> D-Ribose 5-phosphate + D-Xylulose 5-phosphate (R01641, EC 2.2.1.1). Catalysed by transketolase: ATC04_08260.
7. Sedoheptulose 7-phosphate + D-Glyceraldehyde 3-phosphate <=> D-Erythrose 4-phosphate + D-Fructose 6-phosphate (R08575, EC 2.2.1.2). Catalysed by transaldolase: ATC04_08255.
8. D-Erythrose 4-phosphate + D-Xylulose 5-phosphate <=> D-Fructose 6-phosphate + D-Glyceraldehyde 3-phosphate. D-Fructose 6-phosphate + D-Glyceraldehyde 3-phosphate <=> D-Erythrose 4-phosphate + D-Xylulose 5-phosphate (R01067, EC 2.2.1.1). Catalysed by transketolase: ATC04_08260.
9. D-Fructose 6-phosphate <=> alpha-D-Glucose 6-phosphate. alpha-D-Glucose 6-phosphate <=> D-Fructose 6-phosphate (R13199, EC 5.3.1.9). Catalysed by glucose-6-phosphate isomerase: ATC04_08250.
10. alpha-D-Glucose 6-phosphate <=> beta-D-Glucose 6-phosphate (R02739, EC 5.3.1.9). Catalysed by glucose-6-phosphate isomerase: ATC04_08250.

Valine/isoleucine biosynthesis, pyruvate => valine / 2-oxobutanoate => isoleucine (module M00019, complete in this genome):
1. Pyruvate <=> (S)-2-Acetolactate. (S)-2-Acetolactate + CO2 <=> 2 Pyruvate (R00226, EC 2.2.1.6). Catalysed by acetolactate synthase I/II/III large subunit: ATC04_02315, ATC04_11045, ATC04_15155, ATC04_16825; acetolactate synthase I/III small subunit: ATC04_11040.
2. (S)-2-Acetolactate <=> 3-Hydroxy-3-methyl-2-oxobutanoic acid (R05071, EC 1.1.1.86). Catalysed by ketol-acid reductoisomerase: ATC04_11035.
3. 3-Hydroxy-3-methyl-2-oxobutanoic acid => (R)-2,3-Dihydroxy-3-methylbutanoate. (R)-2,3-Dihydroxy-3-methylbutanoate + NADP+ <=> 3-Hydroxy-3-methyl-2-oxobutanoic acid + NADPH + H+ (R04440, EC 1.1.1.86). Catalysed by ketol-acid reductoisomerase: ATC04_11035.
- Alternative to steps 2-3: (S)-2-Acetolactate => (R)-2,3-Dihydroxy-3-methylbutanoate. (R)-2,3-Dihydroxy-3-methylbutanoate + NADP+ <=> (S)-2-Acetolactate + NADPH + H+ (R04439, EC 1.1.1.86). Catalysed by ketol-acid reductoisomerase: ATC04_11035.
4. (R)-2,3-Dihydroxy-3-methylbutanoate <=> 3-Methyl-2-oxobutanoic acid. (R)-2,3-Dihydroxy-3-methylbutanoate <=> 3-Methyl-2-oxobutanoic acid + H2O (R04441, EC 4.2.1.9). Catalysed by dihydroxy-acid dehydratase: ATC04_11050, ATC04_11460.
5. 3-Methyl-2-oxobutanoic acid <=> L-Valine. L-Valine + 2-Oxoglutarate <=> 3-Methyl-2-oxobutanoic acid + L-Glutamate (R01214, EC 2.6.1.42). Catalysed by branched-chain amino acid aminotransferase: ATC04_10745.
6. New starting compound: 2-Oxobutanoate <=> (S)-2-Aceto-2-hydroxybutanoate. Pyruvate + 2-Oxobutanoate <=> (S)-2-Aceto-2-hydroxybutanoate + CO2 (R08648, EC 2.2.1.6). Catalysed by acetolactate synthase I/II/III large subunit: ATC04_02315, ATC04_11045, ATC04_15155, ATC04_16825; acetolactate synthase I/III small subunit: ATC04_11040.
7. (S)-2-Aceto-2-hydroxybutanoate <=> (R)-3-Hydroxy-3-methyl-2-oxopentanoate (R05069, EC 1.1.1.86). Catalysed by ketol-acid reductoisomerase: ATC04_11035.
8. (R)-3-Hydroxy-3-methyl-2-oxopentanoate => (R)-2,3-Dihydroxy-3-methylpentanoate. (R)-2,3-Dihydroxy-3-methylpentanoate + NADP+ <=> (R)-3-Hydroxy-3-methyl-2-oxopentanoate + NADPH + H+ (R05068, EC 1.1.1.86). Catalysed by ketol-acid reductoisomerase: ATC04_11035.
9. (R)-2,3-Dihydroxy-3-methylpentanoate <=> (S)-3-Methyl-2-oxopentanoic acid. (R)-2,3-Dihydroxy-3-methylpentanoate <=> (S)-3-Methyl-2-oxopentanoic acid + H2O (R05070, EC 4.2.1.9). Catalysed by dihydroxy-acid dehydratase: ATC04_11050, ATC04_11460.
10. (S)-3-Methyl-2-oxopentanoic acid <=> L-Isoleucine. L-Isoleucine + 2-Oxoglutarate <=> (S)-3-Methyl-2-oxopentanoic acid + L-Glutamate (R02199, EC 2.6.1.42). Catalysed by branched-chain amino acid aminotransferase: ATC04_10745.

De novo purine biosynthesis, PRPP + glutamine => IMP (module M00048, complete in this genome):
1. 5-Phospho-alpha-D-ribose 1-diphosphate + L-Glutamine <=> 5-Phosphoribosylamine. 5-Phosphoribosylamine + Diphosphate + L-Glutamate <=> L-Glutamine + 5-Phospho-alpha-D-ribose 1-diphosphate + H2O (R01072, EC 2.4.2.14). Catalysed by amidophosphoribosyltransferase: ATC04_05045.
2. 5-Phosphoribosylamine <=> 5'-Phosphoribosylglycinamide. ATP + 5-Phosphoribosylamine + Glycine <=> ADP + Orthophosphate + 5'-Phosphoribosylglycinamide (R04144, EC 6.3.4.13). Catalysed by phosphoribosylamine---glycine ligase: ATC04_05065.
3. 5'-Phosphoribosylglycinamide <=> 5'-Phosphoribosyl-N-formylglycinamide. 10-Formyltetrahydrofolate + 5'-Phosphoribosylglycinamide <=> Tetrahydrofolate + 5'-Phosphoribosyl-N-formylglycinamide (R04325, EC 2.1.2.2). Catalysed by phosphoribosylglycinamide formyltransferase 1: ATC04_14965.
4. 5'-Phosphoribosyl-N-formylglycinamide <=> 2-(Formamido)-N1-(5'-phosphoribosyl)acetamidine. ATP + 5'-Phosphoribosyl-N-formylglycinamide + L-Glutamine + H2O <=> ADP + Orthophosphate + 2-(Formamido)-N1-(5'-phosphoribosyl)acetamidine + L-Glutamate (R04463, EC 6.3.5.3). Catalysed by phosphoribosylformylglycinamidine synthase subunit PurS: ATC04_16525; phosphoribosylformylglycinamidine synthase subunit PurQ / glutaminase: ATC04_16530; phosphoribosylformylglycinamidine synthase subunit PurL: ATC04_16535.
5. 2-(Formamido)-N1-(5'-phosphoribosyl)acetamidine <=> Aminoimidazole ribotide. ATP + 2-(Formamido)-N1-(5'-phosphoribosyl)acetamidine <=> ADP + Orthophosphate + Aminoimidazole ribotide (R04208, EC 6.3.3.1). Catalysed by phosphoribosylformylglycinamidine cyclo-ligase: ATC04_05040.
6. Aminoimidazole ribotide <=> 5-Carboxyamino-1-(5-phospho-D-ribosyl)imidazole. ATP + Aminoimidazole ribotide + HCO3- <=> ADP + Orthophosphate + 5-Carboxyamino-1-(5-phospho-D-ribosyl)imidazole (R07404, EC 6.3.4.18). Catalysed by 5-(carboxyamino)imidazole ribonucleotide synthase: ATC04_14215.
7. 5-Carboxyamino-1-(5-phospho-D-ribosyl)imidazole <=> 1-(5-Phospho-D-ribosyl)-5-amino-4-imidazolecarboxylate (R07405, EC 5.4.99.18). Catalysed by 5-(carboxyamino)imidazole ribonucleotide mutase: ATC04_14220.
8. 1-(5-Phospho-D-ribosyl)-5-amino-4-imidazolecarboxylate <=> 1-(5'-Phosphoribosyl)-5-amino-4-(N-succinocarboxamide)-imidazole. ATP + 1-(5-Phospho-D-ribosyl)-5-amino-4-imidazolecarboxylate + L-Aspartate <=> ADP + Orthophosphate + 1-(5'-Phosphoribosyl)-5-amino-4-(N-succinocarboxamide)-imidazole (R04591, EC 6.3.2.6). Catalysed by phosphoribosylaminoimidazole-succinocarboxamide synthase: ATC04_05070.
9. 1-(5'-Phosphoribosyl)-5-amino-4-(N-succinocarboxamide)-imidazole <=> 1-(5'-Phosphoribosyl)-5-amino-4-imidazolecarboxamide. 1-(5'-Phosphoribosyl)-5-amino-4-(N-succinocarboxamide)-imidazole <=> Fumarate + 1-(5'-Phosphoribosyl)-5-amino-4-imidazolecarboxamide (R04559, EC 4.3.2.2). Catalysed by adenylosuccinate lyase: ATC04_03215.
10. 1-(5'-Phosphoribosyl)-5-amino-4-imidazolecarboxamide <=> 1-(5'-Phosphoribosyl)-5-formamido-4-imidazolecarboxamide. 10-Formyltetrahydrofolate + 1-(5'-Phosphoribosyl)-5-amino-4-imidazolecarboxamide <=> Tetrahydrofolate + 1-(5'-Phosphoribosyl)-5-formamido-4-imidazolecarboxamide (R04560, EC 2.1.2.3). Catalysed by phosphoribosylaminoimidazolecarboxamide formyltransferase / IMP cyclohydrolase: purH (ATC04_14935).
11. 1-(5'-Phosphoribosyl)-5-formamido-4-imidazolecarboxamide <=> IMP. IMP + H2O <=> 1-(5'-Phosphoribosyl)-5-formamido-4-imidazolecarboxamide (R01127, EC 3.5.4.10). Catalysed by phosphoribosylaminoimidazolecarboxamide formyltransferase / IMP cyclohydrolase: purH.

Glycolysis (Embden-Meyerhof pathway), glucose => pyruvate (module M00001, complete in this genome):
1. alpha-D-Glucose <=> alpha-D-Glucose 6-phosphate. ATP + alpha-D-Glucose <=> ADP + alpha-D-Glucose 6-phosphate (R01786, EC 2.7.1.2). Catalysed by glucokinase: ATC04_01145, ATC04_01620, ATC04_13605. Alternatively: Polyphosphate + alpha-D-Glucose <=> Polyphosphate + alpha-D-Glucose 6-phosphate (R02189, EC 2.7.1.63). Catalysed by polyphosphate glucokinase: ATC04_04065.
2. alpha-D-Glucose 6-phosphate <=> D-Fructose 6-phosphate. Reaction R13199 (ATC04_08250), as in step 9 of module M00004.
3. D-Fructose 6-phosphate <=> D-Fructose 1,6-bisphosphate. ATP + D-Fructose 6-phosphate <=> ADP + D-Fructose 1,6-bisphosphate (R00756, EC 2.7.1.11). Catalysed by ATP-dependent phosphofructokinase / diphosphate-dependent phosphofructokinase: ATC04_05980.
4. D-Fructose 1,6-bisphosphate <=> Glycerone phosphate + D-Glyceraldehyde 3-phosphate (R01068, EC 4.1.2.13). Catalysed by fructose-bisphosphate aldolase, class II: ATC04_13595, ATC04_17000.
5. Glycerone phosphate <=> D-Glyceraldehyde 3-phosphate. D-Glyceraldehyde 3-phosphate <=> Glycerone phosphate (R01015, EC 5.3.1.1). Catalysed by triosephosphate isomerase (TIM): ATC04_08215.
6. D-Glyceraldehyde 3-phosphate <=> 3-Phospho-D-glyceroyl phosphate. D-Glyceraldehyde 3-phosphate + Orthophosphate + NAD+ <=> 3-Phospho-D-glyceroyl phosphate + NADH + H+ (R01061, EC 1.2.1.12). Catalysed by glyceraldehyde 3-phosphate dehydrogenase (phosphorylating): ATC04_08205, ATC04_10120.
7. 3-Phospho-D-glyceroyl phosphate <=> 3-Phospho-D-glycerate. ATP + 3-Phospho-D-glycerate <=> ADP + 3-Phospho-D-glyceroyl phosphate (R01512, EC 2.7.2.3). Catalysed by phosphoglycerate kinase: pgk (ATC04_08210).
8. 3-Phospho-D-glycerate <=> 2-Phospho-D-glycerate. 2-Phospho-D-glycerate <=> 3-Phospho-D-glycerate (R01518, EC 5.4.2.11). Catalysed by 2,3-bisphosphoglycerate-dependent phosphoglycerate mutase: ATC04_15500.
9. 2-Phospho-D-glycerate <=> Phosphoenolpyruvate. 2-Phospho-D-glycerate <=> Phosphoenolpyruvate + H2O (R00658, EC 4.2.1.11). Catalysed by enolase 1/2/3: eno (ATC04_14400).
10. Phosphoenolpyruvate <=> Pyruvate. ATP + Pyruvate <=> ADP + Phosphoenolpyruvate (R00200, EC 2.7.1.40). Catalysed by pyruvate kinase: ATC04_07950.

Histidine biosynthesis, PRPP => histidine (module M00026, complete in this genome):
1. 5-Phospho-alpha-D-ribose 1-diphosphate <=> 1-(5-Phospho-D-ribosyl)-ATP. 1-(5-Phospho-D-ribosyl)-ATP + Diphosphate <=> ATP + 5-Phospho-alpha-D-ribose 1-diphosphate (R01071, EC 2.4.2.17). Catalysed by ATP phosphoribosyltransferase: ATC04_07885.
2. 1-(5-Phospho-D-ribosyl)-ATP <=> Phosphoribosyl-AMP. 1-(5-Phospho-D-ribosyl)-ATP + H2O <=> Phosphoribosyl-AMP + Diphosphate (R04035, EC 3.6.1.31). Catalysed by phosphoribosyl-ATP pyrophosphohydrolase: hisE (ATC04_07880).
3. Phosphoribosyl-AMP <=> 5-(5-Phospho-D-ribosylaminoformimino)-1-(5-phosphoribosyl)-imidazole-4-carboxamide. Phosphoribosyl-AMP + H2O <=> 5-(5-Phospho-D-ribosylaminoformimino)-1-(5-phosphoribosyl)-imidazole-4-carboxamide (R04037, EC 3.5.4.19). Catalysed by phosphoribosyl-AMP cyclohydrolase: ATC04_07900.
4. 5-(5-Phospho-D-ribosylaminoformimino)-1-(5-phosphoribosyl)-imidazole-4-carboxamide <=> N-(5'-Phospho-D-1'-ribulosylformimino)-5-amino-1-(5''-phospho-D-ribosyl)-4-imidazolecarboxamide (R04640, EC 5.3.1.16). Catalysed by phosphoribosyl isomerase A: ATC04_12595.
5. N-(5'-Phospho-D-1'-ribulosylformimino)-5-amino-1-(5''-phospho-D-ribosyl)-4-imidazolecarboxamide <=> D-erythro-1-(Imidazol-4-yl)glycerol 3-phosphate. N-(5'-Phospho-D-1'-ribulosylformimino)-5-amino-1-(5''-phospho-D-ribosyl)-4-imidazolecarboxamide + L-Glutamine <=> D-erythro-1-(Imidazol-4-yl)glycerol 3-phosphate + 1-(5'-Phosphoribosyl)-5-amino-4-imidazolecarboxamide + L-Glutamate (R04558, EC 4.3.2.10). Catalysed by imidazole glycerol-phosphate synthase subunit HisF: ATC04_07890; imidazole glycerol-phosphate synthase subunit HisH: ATC04_12600.
6. D-erythro-1-(Imidazol-4-yl)glycerol 3-phosphate <=> 3-(Imidazol-4-yl)-2-oxopropyl phosphate. D-erythro-1-(Imidazol-4-yl)glycerol 3-phosphate <=> 3-(Imidazol-4-yl)-2-oxopropyl phosphate + H2O (R03457, EC 4.2.1.19). Catalysed by imidazoleglycerol-phosphate dehydratase: ATC04_12605.
7. 3-(Imidazol-4-yl)-2-oxopropyl phosphate <=> L-Histidinol phosphate. L-Histidinol phosphate + 2-Oxoglutarate <=> 3-(Imidazol-4-yl)-2-oxopropyl phosphate + L-Glutamate (R03243, EC 2.6.1.9). Catalysed by histidinol-phosphate aminotransferase: ATC04_03240, ATC04_08750, ATC04_12610.
8. L-Histidinol phosphate <=> L-Histidinol. L-Histidinol phosphate + H2O <=> L-Histidinol + Orthophosphate (R03013, EC 3.1.3.15). Catalysed by histidinol-phosphatase: ATC04_11975.
9. L-Histidinol <=> L-Histidinal. L-Histidinol + NAD+ <=> L-Histidinal + NADH + H+ (R03012, EC 1.1.1.23). Catalysed by histidinol dehydrogenase: ATC04_07400.
10. L-Histidinal <=> L-Histidine. L-Histidinal + H2O + NAD+ <=> L-Histidine + NADH + H+ (R01163, EC 1.1.1.23). Catalysed by histidinol dehydrogenase: ATC04_07400.

Lysine biosynthesis, succinyl-DAP pathway, aspartate => lysine (module M00016, complete in this genome):
1. L-Aspartate <=> 4-Phospho-L-aspartate. ATP + L-Aspartate <=> ADP + 4-Phospho-L-aspartate (R00480, EC 2.7.2.4). Catalysed by aspartate kinase: ATC04_16465.
2. 4-Phospho-L-aspartate <=> L-Aspartate 4-semialdehyde. L-Aspartate 4-semialdehyde + Orthophosphate + NADP+ <=> 4-Phospho-L-aspartate + NADPH + H+ (R02291, EC 1.2.1.11). Catalysed by aspartate-semialdehyde dehydrogenase: ATC04_05920.
3. L-Aspartate 4-semialdehyde <=> (2S,4S)-4-Hydroxy-2,3,4,5-tetrahydrodipicolinate. L-Aspartate 4-semialdehyde + Pyruvate <=> (2S,4S)-4-Hydroxy-2,3,4,5-tetrahydrodipicolinate + H2O (R10147, EC 4.3.3.7). Catalysed by 4-hydroxy-tetrahydrodipicolinate synthase: ATC04_01615, ATC04_12735.
4. (2S,4S)-4-Hydroxy-2,3,4,5-tetrahydrodipicolinate <=> 2,3,4,5-Tetrahydrodipicolinate. 2,3,4,5-Tetrahydrodipicolinate + NAD+ + H2O <=> (2S,4S)-4-Hydroxy-2,3,4,5-tetrahydrodipicolinate + NADH + H+ (R04198, EC 1.17.1.8). Catalysed by 4-hydroxy-tetrahydrodipicolinate reductase: ATC04_12750. Alternatively: 2,3,4,5-Tetrahydrodipicolinate + NADP+ + H2O <=> (2S,4S)-4-Hydroxy-2,3,4,5-tetrahydrodipicolinate + NADPH + H+ (R04199, EC 1.17.1.8). Catalysed by 4-hydroxy-tetrahydrodipicolinate reductase: ATC04_12750.
5. 2,3,4,5-Tetrahydrodipicolinate <=> N-Succinyl-2-L-amino-6-oxoheptanedioate. Succinyl-CoA + 2,3,4,5-Tetrahydrodipicolinate + H2O <=> CoA + N-Succinyl-2-L-amino-6-oxoheptanedioate (R04365, EC 2.3.1.117). Catalysed by 2,3,4,5-tetrahydropyridine-2,6-dicarboxylate N-succinyltransferase: ATC04_06805.
6. N-Succinyl-2-L-amino-6-oxoheptanedioate <=> N-Succinyl-LL-2,6-diaminoheptanedioate. N-Succinyl-LL-2,6-diaminoheptanedioate + 2-Oxoglutarate <=> N-Succinyl-2-L-amino-6-oxoheptanedioate + L-Glutamate (R04475, EC 2.6.1.17). Catalysed by acetylornithine/N-succinyldiaminopimelate aminotransferase: argD (ATC04_12475); N-succinyldiaminopimelate aminotransferase: ATC04_10625.
7. N-Succinyl-LL-2,6-diaminoheptanedioate <=> LL-2,6-Diaminoheptanedioate. N-Succinyl-LL-2,6-diaminoheptanedioate + H2O <=> Succinate + LL-2,6-Diaminoheptanedioate (R02734, EC 3.5.1.18). Catalysed by succinyl-diaminopimelate desuccinylase: ATC04_06810.
8. LL-2,6-Diaminoheptanedioate <=> meso-2,6-Diaminoheptanedioate (R02735, EC 5.1.1.7). Catalysed by diaminopimelate epimerase: ATC04_12640.
9. meso-2,6-Diaminoheptanedioate <=> L-Lysine. meso-2,6-Diaminoheptanedioate <=> L-Lysine + CO2 (R00451, EC 4.1.1.20). Catalysed by diaminopimelate decarboxylase: ATC04_11860.

Gluconeogenesis, oxaloacetate => fructose-6P (module M00003, complete in this genome):
1. Oxaloacetate <=> Phosphoenolpyruvate. GTP + Oxaloacetate <=> GDP + Phosphoenolpyruvate + CO2 (R00431, EC 4.1.1.32). Catalysed by phosphoenolpyruvate carboxykinase (GTP): ATC04_15765. Alternatively: ITP + Oxaloacetate <=> IDP + Phosphoenolpyruvate + CO2 (R00726, EC 4.1.1.32). Catalysed by phosphoenolpyruvate carboxykinase (GTP): ATC04_15765.
2. Phosphoenolpyruvate <=> 2-Phospho-D-glycerate. Reaction R00658 (eno), as in step 9 of module M00001.
3. 2-Phospho-D-glycerate <=> 3-Phospho-D-glycerate. Reaction R01518 (ATC04_15500), as in step 8 of module M00001.
4. 3-Phospho-D-glycerate <=> 3-Phospho-D-glyceroyl phosphate. Reaction R01512 (pgk), as in step 7 of module M00001.
5. 3-Phospho-D-glyceroyl phosphate <=> D-Glyceraldehyde 3-phosphate. Reaction R01061 (ATC04_08205, ATC04_10120), as in step 6 of module M00001.
6. D-Glyceraldehyde 3-phosphate <=> Glycerone phosphate. Reaction R01015 (ATC04_08215), as in step 5 of module M00001.
7. Glycerone phosphate + D-Glyceraldehyde 3-phosphate <=> D-Fructose 1,6-bisphosphate. Reaction R01068 (ATC04_13595, ATC04_17000), as in step 4 of module M00001.
8. D-Fructose 1,6-bisphosphate <=> D-Fructose 6-phosphate. D-Fructose 1,6-bisphosphate + H2O <=> D-Fructose 6-phosphate + Orthophosphate (R00762, EC 3.1.3.11). Catalysed by fructose-1,6-bisphosphatase II: ATC04_14235.

C5 isoprenoid biosynthesis, non-mevalonate pathway (module M00096, complete in this genome):
1. D-Glyceraldehyde 3-phosphate + Pyruvate <=> 1-Deoxy-D-xylulose 5-phosphate. Pyruvate + D-Glyceraldehyde 3-phosphate <=> 1-Deoxy-D-xylulose 5-phosphate + CO2 (R05636, EC 2.2.1.7). Catalysed by 1-deoxy-D-xylulose-5-phosphate synthase: ATC04_07670.
2. 1-Deoxy-D-xylulose 5-phosphate <=> 2-C-Methyl-D-erythritol 4-phosphate. 2-C-Methyl-D-erythritol 4-phosphate + NADP+ <=> 1-Deoxy-D-xylulose 5-phosphate + NADPH + H+ (R05688, EC 1.1.1.267). Catalysed by 1-deoxy-D-xylulose-5-phosphate reductoisomerase: ATC04_13210.
3. 2-C-Methyl-D-erythritol 4-phosphate <=> 4-(Cytidine 5'-diphospho)-2-C-methyl-D-erythritol. 2-C-Methyl-D-erythritol 4-phosphate + CTP <=> 4-(Cytidine 5'-diphospho)-2-C-methyl-D-erythritol + Diphosphate (R05633, EC 2.7.7.60). Catalysed by 2-C-methyl-D-erythritol 4-phosphate cytidylyltransferase / 2-C-methyl-D-erythritol 2,4-cyclodiphosphate synthase: ATC04_15465.
4. 4-(Cytidine 5'-diphospho)-2-C-methyl-D-erythritol <=> 2-Phospho-4-(cytidine 5'-diphospho)-2-C-methyl-D-erythritol. 4-(Cytidine 5'-diphospho)-2-C-methyl-D-erythritol + ATP <=> 2-Phospho-4-(cytidine 5'-diphospho)-2-C-methyl-D-erythritol + ADP (R05634, EC 2.7.1.148). Catalysed by 4-diphosphocytidyl-2-C-methyl-D-erythritol kinase: ATC04_14115.
5. 2-Phospho-4-(cytidine 5'-diphospho)-2-C-methyl-D-erythritol <=> 2-C-Methyl-D-erythritol 2,4-cyclodiphosphate. 2-Phospho-4-(cytidine 5'-diphospho)-2-C-methyl-D-erythritol <=> 2-C-Methyl-D-erythritol 2,4-cyclodiphosphate + CMP (R05637, EC 4.6.1.12). Catalysed by 2-C-methyl-D-erythritol 4-phosphate cytidylyltransferase / 2-C-methyl-D-erythritol 2,4-cyclodiphosphate synthase: ATC04_15465.
6. 2-C-Methyl-D-erythritol 2,4-cyclodiphosphate <=> 1-Hydroxy-2-methyl-2-butenyl 4-diphosphate. 2-C-Methyl-D-erythritol 2,4-cyclodiphosphate + 2 Reduced ferredoxin <=> 1-Hydroxy-2-methyl-2-butenyl 4-diphosphate + H2O + 2 Oxidized ferredoxin (R08689, EC 1.17.7.1). Catalysed by (E)-4-hydroxy-3-methylbut-2-enyl-diphosphate synthase: ATC04_13185. Alternatively: 1-Hydroxy-2-methyl-2-butenyl 4-diphosphate + H2O + Oxidized flavodoxin <=> 2-C-Methyl-D-erythritol 2,4-cyclodiphosphate + Reduced flavodoxin (R10859, EC 1.17.7.3). Catalysed by (E)-4-hydroxy-3-methylbut-2-enyl-diphosphate synthase: ATC04_13185.
7. 1-Hydroxy-2-methyl-2-butenyl 4-diphosphate <=> Isopentenyl diphosphate. 1-Hydroxy-2-methyl-2-butenyl 4-diphosphate + 2 Reduced ferredoxin + 2 H+ <=> Isopentenyl diphosphate + 2 Oxidized ferredoxin + H2O (R05884, EC 1.17.7.4). Catalysed by 4-hydroxy-3-methylbut-2-en-1-yl diphosphate reductase: ATC04_06525.
8. Isopentenyl diphosphate <=> Dimethylallyl diphosphate (R01123, EC 5.3.3.2). Catalysed by isopentenyl-diphosphate Delta-isomerase: ATC04_11085.

Deoxyribonucleotide biosynthesis, ADP/GDP/CDP/UDP => dATP/dGTP/dCTP/dUTP (module M00053, complete in this genome):
1. ADP <=> dADP. dADP + Thioredoxin disulfide + H2O <=> Thioredoxin + ADP (R02017, EC 1.17.4.1). Catalysed by ribonucleoside-diphosphate reductase alpha chain: ATC04_08860; ribonucleoside-diphosphate reductase beta chain: ATC04_08865.
2. dADP <=> dATP. ATP + dADP <=> ADP + dATP (R01137, EC 2.7.4.6). Catalysed by nucleoside-diphosphate kinase: ATC04_08605.
3. New starting compound: GDP <=> dGDP. dGDP + Thioredoxin disulfide + H2O <=> GDP + Thioredoxin (R02019, EC 1.17.4.1). Catalysed by ribonucleoside-diphosphate reductase alpha chain: ATC04_08860; ribonucleoside-diphosphate reductase beta chain: ATC04_08865.
4. dGDP <=> dGTP. ATP + dGDP <=> ADP + dGTP (R01857, EC 2.7.4.6). Catalysed by nucleoside-diphosphate kinase: ATC04_08605.
5. New starting compound: CDP <=> dCDP. dCDP + Thioredoxin disulfide + H2O <=> Thioredoxin + CDP (R02024, EC 1.17.4.1). Catalysed by ribonucleoside-diphosphate reductase alpha chain: ATC04_08860; ribonucleoside-diphosphate reductase beta chain: ATC04_08865.
6. dCDP <=> dCTP. ATP + dCDP <=> ADP + dCTP (R02326, EC 2.7.4.6). Catalysed by nucleoside-diphosphate kinase: ATC04_08605.
7. New starting compound: UDP <=> dUDP. dUDP + Thioredoxin disulfide + H2O <=> Thioredoxin + UDP (R02018, EC 1.17.4.1). Catalysed by ribonucleoside-diphosphate reductase alpha chain: ATC04_08860; ribonucleoside-diphosphate reductase beta chain: ATC04_08865.
8. dUDP <=> dUTP. ATP + dUDP <=> ADP + dUTP (R02331, EC 2.7.4.6). Catalysed by nucleoside-diphosphate kinase: ATC04_08605.

Shikimate pathway, phosphoenolpyruvate + erythrose-4P => chorismate (module M00022, complete in this genome):
1. Phosphoenolpyruvate + D-Erythrose 4-phosphate <=> 2-Dehydro-3-deoxy-D-arabino-heptonate 7-phosphate. Phosphoenolpyruvate + D-Erythrose 4-phosphate + H2O <=> 2-Dehydro-3-deoxy-D-arabino-heptonate 7-phosphate + Orthophosphate (R01826, EC 2.5.1.54). Catalysed by 3-deoxy-7-phosphoheptulonate synthase: ATC04_12180.
2. 2-Dehydro-3-deoxy-D-arabino-heptonate 7-phosphate <=> 3-Dehydroquinate. 2-Dehydro-3-deoxy-D-arabino-heptonate 7-phosphate <=> 3-Dehydroquinate + Orthophosphate (R03083, EC 4.2.3.4). Catalysed by 3-dehydroquinate synthase: ATC04_09235.
3. 3-Dehydroquinate <=> 3-Dehydroshikimate. 3-Dehydroquinate <=> 3-Dehydroshikimate + H2O (R03084, EC 4.2.1.10). Catalysed by 3-dehydroquinate dehydratase II: ATC04_05115.
4. 3-Dehydroshikimate <=> Shikimate. Shikimate + NADP+ <=> 3-Dehydroshikimate + NADPH + H+ (R02413, EC 1.1.1.25). Catalysed by shikimate dehydrogenase: ATC04_04625.
5. Shikimate <=> Shikimate 3-phosphate. ATP + Shikimate <=> ADP + Shikimate 3-phosphate (R02412, EC 2.7.1.71). Catalysed by shikimate kinase: ATC04_09230.
6. Shikimate 3-phosphate <=> 5-O-(1-Carboxyvinyl)-3-phosphoshikimate. Phosphoenolpyruvate + Shikimate 3-phosphate <=> Orthophosphate + 5-O-(1-Carboxyvinyl)-3-phosphoshikimate (R03460, EC 2.5.1.19). Catalysed by 3-phosphoshikimate 1-carboxyvinyltransferase: ATC04_11965.
7. 5-O-(1-Carboxyvinyl)-3-phosphoshikimate <=> Chorismate. 5-O-(1-Carboxyvinyl)-3-phosphoshikimate <=> Chorismate + Orthophosphate (R01714, EC 4.2.3.5). Catalysed by chorismate synthase: ATC04_09225.

UDP-MurNAc biosynthesis, Fru-6P => UDP-MurNAc (module M00995, complete in this genome):
1. D-Fructose 6-phosphate <=> D-Glucosamine 6-phosphate. L-Glutamine + D-Fructose 6-phosphate <=> L-Glutamate + D-Glucosamine 6-phosphate (R00768, EC 2.6.1.16). Catalysed by glutamine---fructose-6-phosphate transaminase (isomerizing): ATC04_06320.
2. D-Glucosamine 6-phosphate <=> alpha-D-Glucosamine 1-phosphate. alpha-D-Glucosamine 1-phosphate <=> D-Glucosamine 6-phosphate (R02060, EC 5.4.2.10). Catalysed by phosphoglucosamine mutase: ATC04_06280.
3. alpha-D-Glucosamine 1-phosphate <=> N-Acetyl-alpha-D-glucosamine 1-phosphate. Acetyl-CoA + alpha-D-Glucosamine 1-phosphate <=> CoA + N-Acetyl-alpha-D-glucosamine 1-phosphate (R05332, EC 2.3.1.157). Catalysed by bifunctional UDP-N-acetylglucosamine pyrophosphorylase / glucosamine-1-phosphate N-acetyltransferase: glmU (ATC04_14045).
4. N-Acetyl-alpha-D-glucosamine 1-phosphate <=> UDP-N-acetyl-alpha-D-glucosamine. UTP + N-Acetyl-alpha-D-glucosamine 1-phosphate <=> Diphosphate + UDP-N-acetyl-alpha-D-glucosamine (R00416, EC 2.7.7.23). Catalysed by bifunctional UDP-N-acetylglucosamine pyrophosphorylase / glucosamine-1-phosphate N-acetyltransferase: glmU.
5. UDP-N-acetyl-alpha-D-glucosamine <=> UDP-N-acetyl-3-(1-carboxyvinyl)-D-glucosamine. Phosphoenolpyruvate + UDP-N-acetyl-alpha-D-glucosamine <=> UDP-N-acetyl-3-(1-carboxyvinyl)-D-glucosamine + Orthophosphate (R00660, EC 2.5.1.7). Catalysed by UDP-N-acetylglucosamine 1-carboxyvinyltransferase: ATC04_10675.
6. UDP-N-acetyl-3-(1-carboxyvinyl)-D-glucosamine <=> UDP-N-acetylmuramate. UDP-N-acetylmuramate + NAD+ <=> UDP-N-acetyl-3-(1-carboxyvinyl)-D-glucosamine + NADH + H+ (R03191, EC 1.3.1.98). Catalysed by UDP-N-acetylmuramate dehydrogenase: ATC04_05915. Alternatively: UDP-N-acetylmuramate + NADP+ <=> UDP-N-acetyl-3-(1-carboxyvinyl)-D-glucosamine + NADPH + H+ (R03192, EC 1.3.1.98). Catalysed by UDP-N-acetylmuramate dehydrogenase: ATC04_05915.

Methylcitrate cycle (module M00982, complete in this genome):
1. Oxaloacetate + Propanoyl-CoA <=> 2-Methylcitrate. 2-Methylcitrate + CoA <=> Propanoyl-CoA + Oxaloacetate + H2O (R00931, EC 2.3.3.5). Catalysed by 2-methylcitrate synthase: ATC04_12350.
2. 2-Methylcitrate <=> 2-Methyl-trans-aconitate. Reaction R11263. No gene is listed for this step.
3. 2-Methyl-trans-aconitate <=> (Z)-But-2-ene-1,2,3-tricarboxylate. Reaction R11264. No gene is listed for this step.
- Alternative to steps 2-3: 2-Methylcitrate <=> (Z)-But-2-ene-1,2,3-tricarboxylate. 2-Methylcitrate <=> (Z)-But-2-ene-1,2,3-tricarboxylate + H2O (R04424, EC 4.2.1.79). Catalysed by 2-methylcitrate dehydratase: ATC04_12340.
4. (Z)-But-2-ene-1,2,3-tricarboxylate <=> (2S,3R)-3-Hydroxybutane-1,2,3-tricarboxylate. (2S,3R)-3-Hydroxybutane-1,2,3-tricarboxylate <=> (Z)-But-2-ene-1,2,3-tricarboxylate + H2O (R04425, EC 4.2.1.99). Catalysed by aconitate hydratase A / 2-methylisocitrate dehydratase: acnA.
5. (2S,3R)-3-Hydroxybutane-1,2,3-tricarboxylate <=> Succinate. (2S,3R)-3-Hydroxybutane-1,2,3-tricarboxylate <=> Pyruvate + Succinate (R00409, EC 4.1.3.30). Catalysed by isocitrate/methylisocitrate lyase: ATC04_16365; methylisocitrate lyase: ATC04_12345.
6. Succinate <=> Fumarate. Reaction R02164 (ATC04_08780, ATC04_14480, ATC04_14485, ATC04_14470, ATC04_14475), as in step 8 of module M00009.
7. Fumarate <=> (S)-Malate. Reaction R01082 (ATC04_04835, aspA), as in step 9 of module M00009.
8. (S)-Malate <=> Oxaloacetate. Reaction R00361 (ATC04_11185), as in step 10 of module M00009.

Ornithine biosynthesis, glutamate => ornithine (module M00028, complete in this genome):
1. L-Glutamate <=> N-Acetyl-L-glutamate. Acetyl-CoA + L-Glutamate <=> CoA + N-Acetyl-L-glutamate (R00259, EC 2.3.1.1). Catalysed by amino-acid N-acetyltransferase: ATC04_17485; glutamate N-acetyltransferase / amino-acid N-acetyltransferase: ATC04_12485.
2. N-Acetyl-L-glutamate <=> N-Acetyl-L-glutamate 5-phosphate. ATP + N-Acetyl-L-glutamate <=> ADP + N-Acetyl-L-glutamate 5-phosphate (R02649, EC 2.7.2.8). Catalysed by acetylglutamate kinase: ATC04_12480.
3. N-Acetyl-L-glutamate 5-phosphate <=> N-Acetyl-L-glutamate 5-semialdehyde. N-Acetyl-L-glutamate 5-semialdehyde + Orthophosphate + NADP+ <=> N-Acetyl-L-glutamate 5-phosphate + NADPH + H+ (R03443, EC 1.2.1.38). Catalysed by N-acetyl-gamma-glutamyl-phosphate reductase: ATC04_12490.
4. N-Acetyl-L-glutamate 5-semialdehyde <=> N-Acetylornithine. N-Acetylornithine + 2-Oxoglutarate <=> N-Acetyl-L-glutamate 5-semialdehyde + L-Glutamate (R02283, EC 2.6.1.11). Catalysed by acetylornithine/N-succinyldiaminopimelate aminotransferase: argD.
5. N-Acetylornithine <=> L-Ornithine. N-Acetylornithine + H2O <=> Acetate + L-Ornithine (R00669, EC 3.5.1.16). Catalysed by acetylornithine deacetylase: ATC04_13065. Alternatively: N-Acetylornithine + L-Glutamate <=> L-Ornithine + N-Acetyl-L-glutamate (R02282, EC 2.3.1.35). Catalysed by glutamate N-acetyltransferase / amino-acid N-acetyltransferase: ATC04_12485.

NAD biosynthesis, aspartate => quinolinate => NAD (module M00115, complete in this genome):
1. L-Aspartate <=> Iminoaspartate. L-Aspartate + NAD+ <=> Iminoaspartate + NADH + H+ (R07410, EC 1.4.1.21). Catalysed by aspartate dehydrogenase: ATC04_16060. Alternatively: L-Aspartate + NADP+ <=> Iminoaspartate + NADPH + H+ (R07407, EC 1.4.1.21). Catalysed by aspartate dehydrogenase: ATC04_16060.
2. Iminoaspartate <=> Quinolinate. Quinolinate + 2 H2O + Orthophosphate <=> Iminoaspartate + Glycerone phosphate (R04292, EC 2.5.1.72). Catalysed by quinolinate synthase: ATC04_11435.
3. Quinolinate <=> Nicotinate D-ribonucleotide. Nicotinate D-ribonucleotide + Diphosphate + CO2 <=> Quinolinate + 5-Phospho-alpha-D-ribose 1-diphosphate (R03348, EC 2.4.2.19). Catalysed by nicotinate-nucleotide pyrophosphorylase (carboxylating): ATC04_11425.
4. Nicotinate D-ribonucleotide <=> Deamino-NAD+. ATP + Nicotinate D-ribonucleotide <=> Diphosphate + Deamino-NAD+ (R03005, EC 2.7.7.18). Catalysed by nicotinate-nucleotide adenylyltransferase: ATC04_08675.
5. Deamino-NAD+ <=> NAD+. ATP + Deamino-NAD+ + Ammonia <=> AMP + Diphosphate + NAD+ (R00189, EC 6.3.1.5). Catalysed by NAD+ synthase: ATC04_17050.

Threonine biosynthesis, aspartate => homoserine => threonine (module M00018, complete in this genome):
1. L-Aspartate <=> 4-Phospho-L-aspartate. Reaction R00480 (ATC04_16465), as in step 1 of module M00016.
2. 4-Phospho-L-aspartate <=> L-Aspartate 4-semialdehyde. Reaction R02291 (ATC04_05920), as in step 2 of module M00016.
3. L-Aspartate 4-semialdehyde <=> L-Homoserine. L-Homoserine + NAD+ <=> L-Aspartate 4-semialdehyde + NADH + H+ (R01773, EC 1.1.1.3). Catalysed by homoserine dehydrogenase: ATC04_11855. Alternatively: L-Homoserine + NADP+ <=> L-Aspartate 4-semialdehyde + NADPH + H+ (R01775, EC 1.1.1.3). Catalysed by homoserine dehydrogenase: ATC04_11855.
